AGORA2 Arcobacter butzleri JV22: ROS detoxification
Organism: Arcobacter butzleri JV22
3 reactions and 3 genes.

1. Superoxide Dismutase (SPODM), EC 1.15.1.1
   2 H+ + 2 superoxide => Hydrogen peroxide + O2  (cytosol)
   Genes: HMPREF9401_RS03865

2. hydrogen peroxide reductase (thioredoxin) (THIORDXi), EC 1.11.1.7
   Hydrogen peroxide + Reduced thioredoxin => 2 H2O + Oxidized thioredoxin  (cytosol)
   Genes: HMPREF9401_RS09575

3. Hydrogen-Peroxide:Hydrogen-Peroxide Oxidoreductase Ec:1.11.1.6 (r0010)
   2 Hydrogen peroxide => 2 H2O + O2  (cytosol)
   Genes: HMPREF9401_RS03710

Genes: HMPREF9401_RS03865, HMPREF9401_RS09575, HMPREF9401_RS03710